tRNA Charging in Escherichia coli str. K-12 substr. MG1655
Subsystem of iJO1366_AC (Don86/mlardelli-zfin), a genome-scale metabolic model of Escherichia coli str. K-12 substr. MG1655. It holds 22 reactions and 24 genes.

reaction | equation | compartment | EC | gene rule | PMID
Alanyl-tRNA synthetase | L-Alanine + ATP + tRNA(Ala) -> L-Alanyl-tRNA(Ala) + AMP + Diphosphate | cytosol | 6.1.1.7 | alaS [b2697] | -
Arginyl-tRNA synthetase | L-Arginine + ATP + tRNA(Arg) -> AMP + L-Arginyl-tRNA(Arg) + Diphosphate | cytosol | 6.1.1.19 | argS [b1876] | -
Asparaginyl-tRNA synthetase | L-Asparagine + ATP + tRNA(Asn) -> AMP + L-Asparaginyl-tRNA(Asn) + Diphosphate | cytosol | 6.1.1.22 | asnS [b0930] | -
Aspartyl-tRNA synthetase | L-Aspartate + ATP + tRNA(Asp) -> AMP + L-Aspartyl-tRNA(Asp) + Diphosphate | cytosol | 6.1.1.12 | aspS [b1866] | -
Cysteinyl-tRNA synthetase | ATP + L-Cysteine + tRNA(Cys) -> AMP + L-Cysteinyl-tRNA(Cys) + Diphosphate | cytosol | 6.1.1.16 | cysS [b0526] | -
Glutaminyl-tRNA synthetase | ATP + L-Glutamine + tRNA(Gln) -> AMP + L-Glutaminyl-tRNA(Gln) + Diphosphate | cytosol | 6.1.1.18 | glnS [b0680] | -
Glycyl-tRNA synthetase | ATP + Glycine + tRNA(Gly) -> AMP + Glycyl-tRNA(Gly) + Diphosphate | cytosol | 6.1.1.14 | glyS [b3559] and glyQ [b3560] | -
Histidyl-tRNA synthetase | ATP + L-Histidine + tRNA(His) -> AMP + L-Histidyl-tRNA(His) + Diphosphate | cytosol | 6.1.1.21 | hisS [b2514] | -
Isoleucyl-tRNA synthetase | ATP + L-Isoleucine + tRNA(Ile) -> AMP + L-Isoleucyl-tRNA(Ile) + Diphosphate | cytosol | 6.1.1.5 | ileS [b0026] | -
Leucyl-tRNA synthetase | ATP + L-Leucine + tRNA(Leu) -> AMP + L-Leucyl-tRNA(Leu) + Diphosphate | cytosol | 6.1.1.4 | leuS [b0642] | -
Lysyl-tRNA synthetase | ATP + L-Lysine + tRNA(Lys) -> AMP + L-Lysine-tRNA (Lys) + Diphosphate | cytosol | 6.1.1.6 | lysU [b4129] or lysS [b2890] | -
Methionyl-tRNA synthetase | ATP + L-Methionine + tRNA(Met) -> AMP + L-Methionyl-tRNA (Met) + Diphosphate | cytosol | 6.1.1.10 | metG [b2114] | -
Methionyl-tRNA formyltransferase | 10-Formyltetrahydrofolate + L-Methionyl-tRNA (Met) -> N-Formylmethionyl-tRNA + H+ + 5,6,7,8-Tetrahydrofolate | cytosol | 2.1.2.9 | fmt [b3288] | -
Phenylalanyl-tRNA synthetase | ATP + L-Phenylalanine + tRNA(Phe) -> AMP + L-Phenylalanyl-tRNA(Phe) + Diphosphate | cytosol | 6.1.1.20 | pheT [b1713] and pheS [b1714] | -
Prolyl-tRNA synthetase | ATP + L-Proline + tRNA(Pro) -> AMP + Diphosphate + L-Prolyl-tRNA(Pro) | cytosol | 6.1.1.15 | proS [b0194] | -
Seryl-tRNA synthetase | ATP + L-Serine + tRNA(Ser) -> AMP + Diphosphate + L-Seryl-tRNA(Ser) | cytosol | 6.1.1.11 | serS [b0893] | -
Seryl-tRNA synthetase (selenocystein) | ATP + L-Serine + tRNA(SeCys) -> AMP + Diphosphate + L-Seryl-tRNA(Sec) | cytosol | 6.1.1.11 | serS [b0893] | -
selenocysteine synthase | Selenophosphate + L-Seryl-tRNA(Sec) -> H+ + Phosphate + L-Selenocysteinyl-tRNA(Sec) | cytosol | 2.9.1.1 | selA [b3591] | -
Threonyl-tRNA synthetase | ATP + L-Threonine + tRNA(Thr) -> AMP + Diphosphate + L-Threonyl-tRNA(Thr) | cytosol | 6.1.1.3 | thrS [b1719] | -
Tryptophanyl-tRNA synthetase | ATP + tRNA(Trp) + L-Tryptophan -> AMP + Diphosphate + L-Tryptophanyl-tRNA(Trp) | cytosol | 6.1.1.2 | trpS [b3384] | -
tyrosyl-tRNA synthetase | ATP + tRNA(Tyr) + L-Tyrosine -> AMP + Diphosphate + L-Tyrosyl-tRNA(Tyr) | cytosol | 6.1.1.1 | tyrS [b1637] | -
Valyl-tRNA synthetase | ATP + tRNA(Val) + L-Valine -> AMP + Diphosphate + L-Valyl-tRNA(Val) | cytosol | 6.1.1.9 | valS [b4258] | -